PlantCoreMetabolism v1.3.0 (cropsinsilico/tissue-specific-FBA-models): purinedegradationII(anaerobic)
Organism: an organism or community that the file does not name
8 reactions and 33 genes.

1. 1.2.1.2-RXN:NIL (1.2.1.2_RXN_p)
   NAD + Formate => CARBON-DIOXIDE + NADH  (plastid)
   Genes: Glyma.19G009000 or Glyma.19G009100 or Glyma.13G168700

2. 1.2.1.2-RXN:NIL (1.2.1.2_RXN_m)
   NAD + Formate => CARBON-DIOXIDE + NADH  (mitochondrion)
   Genes: Glyma.19G009000 or Glyma.19G009100 or Glyma.13G168700

3. FORMATETHFLIG-RXN:Formate--tetrahydrofolate ligase (FORMATETHFLIG_RXN_p), EC 6.3.4.3
   0.4 H+ [plastid] + 0.9 ATP [plastid] + 0.1 aATP [plastid] + Tetrahydrofolate [plastid] + Formate [plastid] => 0.7 Pi [cytoplasm] + 0.8 ADP [plastid] + 10-FORMYL-THF [plastid] + 0.3 aPi [cytoplasm] + 0.2 aADP [plastid]
   Genes: Glyma.20G243700 or Glyma.20G243700 or Glyma.10G112700 or Glyma.10G293800 or Glyma.10G112700 or Glyma.20G243700 or Glyma.10G293800 or Glyma.10G293800 or Glyma.10G112700

4. GLYOHMETRANS-RXN:NIL (GLYOHMETRANS_RXN_c), EC 2.1.2.1
   L-Serine + Tetrahydrofolate <=> Glycine + H2O + METHYLENE-THF  (cytoplasm)
   Genes: Glyma.15G090000 or Glyma.15G089900 or Glyma.08G187800 or Glyma.12G170300 or Glyma.13G222300 or Glyma.04G254300 or Glyma.12G159200 or Glyma.09G202000 or Glyma.08G274400 or Glyma.16G108100 or Glyma.14G184500 or Glyma.06G107800 or Glyma.02G217100 or Glyma.13G084900 or Glyma.18G150000 or Glyma.13G077700 or Glyma.03G112900 or Glyma.05G152100 or Glyma.08G108900

5. METHYLENETHFDEHYDROG-NADP-RXN:Methylenetetrahydrofolate dehydrogenase (NADP+) (METHYLENETHFDEHYDROG_NADP_RXN_c), EC 1.5.1.5
   METHYLENE-THF + NADP => 5-10-METHENYL-THF + NADPH  (cytoplasm)
   Genes: Glyma.03G000600 or Glyma.06G315600 or Glyma.09G262300 or Glyma.19G209700 or Glyma.18G229900 or Glyma.06G316100 or Glyma.03G212700 or Glyma.03G065800

6. METHENYLTHFCYCLOHYDRO-RXN:Methenyltetrahydrofolate cyclohydrolase (METHENYLTHFCYCLOHYDRO_RXN_c), EC 3.5.4.9
   5-10-METHENYL-THF + H2O => 10-FORMYL-THF + H+  (cytoplasm)
   Genes: Glyma.06G316100 or Glyma.03G000600 or Glyma.03G212700 or Glyma.06G316100 or Glyma.06G315600 or Glyma.19G209700 or Glyma.03G212700 or Glyma.03G065800 or Glyma.03G065800 or Glyma.18G229900 or Glyma.09G262300 or Glyma.09G262300 or Glyma.18G229900 or Glyma.03G212700 or Glyma.19G209700 or Glyma.19G209700 or Glyma.06G315600

7. GLYOHMETRANS-RXN:NIL (GLYOHMETRANS_RXN_m), EC 2.1.2.1
   L-Serine + Tetrahydrofolate <=> METHYLENE-THF + Glycine + H2O  (mitochondrion)
   Genes: Glyma.15G090000 or Glyma.15G089900 or Glyma.08G187800 or Glyma.12G170300 or Glyma.13G222300 or Glyma.04G254300 or Glyma.12G159200 or Glyma.09G202000 or Glyma.08G274400 or Glyma.16G108100 or Glyma.14G184500 or Glyma.06G107800 or Glyma.02G217100 or Glyma.13G084900 or Glyma.18G150000 or Glyma.13G077700 or Glyma.03G112900 or Glyma.05G152100 or Glyma.08G108900

8. GLYOHMETRANS-RXN:NIL (GLYOHMETRANS_RXN_p), EC 2.1.2.1
   L-Serine + Tetrahydrofolate <=> METHYLENE-THF + H2O + Glycine  (plastid)
   Genes: Glyma.15G090000 or Glyma.15G089900 or Glyma.08G187800 or Glyma.12G170300 or Glyma.13G222300 or Glyma.04G254300 or Glyma.12G159200 or Glyma.09G202000 or Glyma.08G274400 or Glyma.16G108100 or Glyma.14G184500 or Glyma.06G107800 or Glyma.02G217100 or Glyma.13G084900 or Glyma.18G150000 or Glyma.13G077700 or Glyma.03G112900 or Glyma.05G152100 or Glyma.08G108900